Lactobacillus paracasei subsp. paracasei Lpp48 (Tjmoutinho/Lactobacillus): Geraniol degradation
Organism: Lacticaseibacillus paracasei subsp. paracasei Lpp48
3 reactions and 1 gene.
The model file names no subsystems; reactions are grouped by the subsystem or pathway that their identifiers have in BiGG, VMH, KEGG or MetaCyc, so a group may be only a fragment of its pathway.

reaction | equation | compartment | EC | gene rule | PMID
rxn07875_c: rxn07875 | H2O + NAD + Geranial <-> NADH + 2 H+ + Geranic acid | cytosol | 1.2.1.-, 1.2.1.86 | 1256217_._3_._peg_._1805 | -
rxn07876_c: rxn07876 | H2O + NAD + (R)-(+)-Citronellal <-> NADH + 2 H+ + Citronellate | cytosol | 1.2.1.- | 1256217_._3_._peg_._1805 | -
rxn07885_c: rxn07885 | H2O + NAD + (S)-(-)-Citronellal <-> NADH + 2 H+ + Citronellate | cytosol | 1.2.1.- | 1256217_._3_._peg_._1805 | -